Pathway: Biosynthesis of cofactors - Commensalibacter melissae AMU001 (part 2 of 2)
KEGG pathway coq01240
Organism: Commensalibacter melissae AMU001 (Prokaryotes > Bacteria > Alphaproteobacteria > Commensalibacter)
The steps and any description are KEGG's general ones. This genome's genes are matched to them by orthology.

Riboflavin biosynthesis, plants and bacteria, GTP => riboflavin/FMN/FAD (module M00125, partly present):
2) 2,5-Diamino-6-(5-phospho-D-ribosylamino)pyrimidin-4(3H)-one => 5-Amino-6-(5'-phosphoribosylamino)uracil. 2,5-Diamino-6-(5-phospho-D-ribosylamino)pyrimidin-4(3H)-one + H2O <=> 5-Amino-6-(5'-phosphoribosylamino)uracil + Ammonia (R03459, EC 3.5.4.26). Catalysed by diaminohydroxyphosphoribosylaminopyrimidine deaminase / 5-amino-6-(5-phosphoribosylamino)uracil reductase: ribD (D9V35_02415).
3) 5-Amino-6-(5'-phosphoribosylamino)uracil => 5-Amino-6-(5'-phospho-D-ribitylamino)uracil. 5-Amino-6-(5'-phospho-D-ribitylamino)uracil + NADP+ <=> 5-Amino-6-(5'-phosphoribosylamino)uracil + NADPH + H+ (R03458, EC 1.1.1.193). Catalysed by diaminohydroxyphosphoribosylaminopyrimidine deaminase / 5-amino-6-(5-phosphoribosylamino)uracil reductase: ribD.
4) 5-Amino-6-(5'-phospho-D-ribitylamino)uracil => 5-Amino-6-(1-D-ribitylamino)uracil. Reaction R07280. No gene is listed for this step.
5) New starting compound: D-Ribulose 5-phosphate => L-3,4-Dihydroxybutan-2-one 4-phosphate. D-Ribulose 5-phosphate <=> L-3,4-Dihydroxybutan-2-one 4-phosphate + Formate (R07281, EC 4.1.99.12). Catalysed by 3,4-dihydroxy 2-butanone 4-phosphate synthase / GTP cyclohydrolase II: ribB.
6) 5-Amino-6-(1-D-ribitylamino)uracil + L-3,4-Dihydroxybutan-2-one 4-phosphate => 6,7-Dimethyl-8-(D-ribityl)lumazine. 5-Amino-6-(1-D-ribitylamino)uracil + L-3,4-Dihydroxybutan-2-one 4-phosphate <=> 6,7-Dimethyl-8-(D-ribityl)lumazine + 2 H2O + Orthophosphate (R04457, EC 2.5.1.78). Catalysed by 6,7-dimethyl-8-ribityllumazine synthase: D9V35_02430.
7) 6,7-Dimethyl-8-(D-ribityl)lumazine => Riboflavin. 2 6,7-Dimethyl-8-(D-ribityl)lumazine <=> Riboflavin + 5-Amino-6-(1-D-ribitylamino)uracil (R00066, EC 2.5.1.9). Catalysed by riboflavin synthase: D9V35_02420.
8) Riboflavin => FMN. ATP + Riboflavin <=> ADP + FMN (R00549, EC 2.7.1.26). Catalysed by riboflavin kinase / FMN adenylyltransferase: D9V35_06285.
9) FMN => FAD. ATP + FMN <=> Diphosphate + FAD (R00161, EC 2.7.7.2). Catalysed by riboflavin kinase / FMN adenylyltransferase: D9V35_06285.

Heme biosynthesis, plants and bacteria, glutamate => heme (module M00121, partly present):
1) L-Glutamate => L-Glutamyl-tRNA(Glu). tRNA(Glu) + L-Glutamate + ATP <=> L-Glutamyl-tRNA(Glu) + Diphosphate + AMP (R05578, EC 6.1.1.17). Catalysed by glutamyl-tRNA synthetase: D9V35_06075, D9V35_06190.
2) L-Glutamyl-tRNA(Glu) => (S)-4-Amino-5-oxopentanoate. Reaction R04109. No gene is listed for this step.
3) (S)-4-Amino-5-oxopentanoate => 5-Aminolevulinate. Reaction R02272. No gene is listed for this step.
4) 5-Aminolevulinate => Porphobilinogen. 2 5-Aminolevulinate <=> Porphobilinogen + 2 H2O (R00036, EC 4.2.1.24). Catalysed by porphobilinogen synthase: hemB (D9V35_04380).
5) Porphobilinogen => Hydroxymethylbilane. 4 Porphobilinogen + H2O <=> Hydroxymethylbilane + 4 Ammonia (R00084, EC 2.5.1.61). Catalysed by hydroxymethylbilane synthase: D9V35_05885.
6) Hydroxymethylbilane => Uroporphyrinogen III. Hydroxymethylbilane <=> Uroporphyrinogen III + H2O (R03165, EC 4.2.1.75). Catalysed by uroporphyrinogen-III synthase: D9V35_05880.
7) Uroporphyrinogen III => Coproporphyrinogen III. Uroporphyrinogen III <=> Coproporphyrinogen III + 4 CO2 (R03197, EC 4.1.1.37). Catalysed by uroporphyrinogen decarboxylase: D9V35_09070.
8) Coproporphyrinogen III => Protoporphyrinogen IX. Coproporphyrinogen III + 2 S-Adenosyl-L-methionine <=> Protoporphyrinogen IX + 2 CO2 + 2 L-Methionine + 2 5'-Deoxyadenosine (R06895, EC 1.3.98.3). Catalysed by oxygen-independent coproporphyrinogen III oxidase: hemN (D9V35_08955).
9) Protoporphyrinogen IX => Protoporphyrin. Protoporphyrinogen IX + 3 Acceptor <=> Protoporphyrin + 3 Reduced acceptor (R12605, EC 1.3.99.-). Catalysed by protoporphyrinogen IX oxidase: hemJ (D9V35_09080).
10) Protoporphyrin => Heme. Protoporphyrin + Fe2+ <=> Heme + 2 H+ (R00310, EC 4.98.1.1). Catalysed by protoporphyrin/coproporphyrin ferrochelatase: D9V35_02575.

De novo pyrimidine biosynthesis, glutamine (+ PRPP) => UMP (module M00051, partly present):
1) L-Glutamine => Carbamoyl phosphate. 2 ATP + L-Glutamine + HCO3- + H2O <=> 2 ADP + Orthophosphate + L-Glutamate + Carbamoyl phosphate (R00575, EC 6.3.5.5). Catalysed by carbamoyl-phosphate synthase large subunit: D9V35_06775; carbamoyl-phosphate synthase small subunit: D9V35_06770.
2) Carbamoyl phosphate => N-Carbamoyl-L-aspartate. Carbamoyl phosphate + L-Aspartate <=> Orthophosphate + N-Carbamoyl-L-aspartate (R01397, EC 2.1.3.2). Catalysed by aspartate carbamoyltransferase catalytic subunit: D9V35_06195.
3) N-Carbamoyl-L-aspartate => (S)-Dihydroorotate. (S)-Dihydroorotate + H2O <=> N-Carbamoyl-L-aspartate (R01993, EC 3.5.2.3). Catalysed by dihydroorotase: D9V35_03935, D9V35_06200.
4) (S)-Dihydroorotate => Orotate. (S)-Dihydroorotate + NAD+ <=> Orotate + H+ + NADH (R01869, EC 1.3.1.14). Catalysed by dihydroorotate dehydrogenase (NAD+) catalytic subunit: D9V35_05350.
5) Orotate + 5-Phospho-alpha-D-ribose 1-diphosphate => Orotidine 5'-phosphate. Orotidine 5'-phosphate + Diphosphate <=> Orotate + 5-Phospho-alpha-D-ribose 1-diphosphate (R01870, EC 2.4.2.10). Catalysed by orotate phosphoribosyltransferase: D9V35_07175.
6) Orotidine 5'-phosphate => UMP. Orotidine 5'-phosphate <=> UMP + CO2 (R00965, EC 4.1.1.23). Catalysed by orotidine-5'-phosphate decarboxylase: D9V35_08150.

Ubiquinone biosynthesis, prokaryotes, chorismate (+ polyprenyl-PP) => ubiquinol (module M00117, partly present):
1) Chorismate <=> 4-Hydroxybenzoate. 4-Hydroxybenzoate + Pyruvate <=> Chorismate (R01302, EC 4.1.3.40). Catalysed by chorismate lyase: D9V35_06780.
2) 4-Hydroxybenzoate + all-trans-Polyprenyl diphosphate => 4-Hydroxy-3-polyprenylbenzoate. all-trans-Polyprenyl diphosphate + 4-Hydroxybenzoate <=> 4-Hydroxy-3-polyprenylbenzoate + Diphosphate (R05000, EC 2.5.1.39). Catalysed by 4-hydroxybenzoate polyprenyltransferase: D9V35_09145.
3) 4-Hydroxy-3-polyprenylbenzoate => 2-Polyprenylphenol. Reaction R04985. No gene is listed for this step.
4) 2-Polyprenylphenol => 2-Polyprenyl-6-hydroxyphenol. Reaction R08768. No gene is listed for this step.
5) 2-Polyprenyl-6-hydroxyphenol => 2-Polyprenyl-6-methoxyphenol. 2-Polyprenyl-6-hydroxyphenol + S-Adenosyl-L-methionine <=> 2-Polyprenyl-6-methoxyphenol + S-Adenosyl-L-homocysteine (R08769, EC 2.1.1.222). Catalysed by 2-polyprenyl-6-hydroxyphenyl methylase / 3-demethylubiquinone-9 3-methyltransferase: ubiG (D9V35_00765).
6) 2-Polyprenyl-6-methoxyphenol => 2-Methoxy-6-all-trans-polyprenyl-1,4-benzoquinol. Reaction R12658. No gene is listed for this step.
7) 2-Methoxy-6-all-trans-polyprenyl-1,4-benzoquinol => 5-Methoxy-2-methyl-3-(all-trans-polyprenyl)benzene-1,4-diol. S-Adenosyl-L-methionine + 2-Methoxy-6-all-trans-polyprenyl-1,4-benzoquinol <=> S-Adenosyl-L-homocysteine + 5-Methoxy-2-methyl-3-(all-trans-polyprenyl)benzene-1,4-diol (R09737, EC 2.1.1.201). Catalysed by demethylmenaquinone methyltransferase / 2-methoxy-6-polyprenyl-1,4-benzoquinol methylase: D9V35_04575.
8) 5-Methoxy-2-methyl-3-(all-trans-polyprenyl)benzene-1,4-diol => 3-Demethylubiquinol. Reaction R12067. No gene is listed for this step.
9) 3-Demethylubiquinol => Ubiquinol. S-Adenosyl-L-methionine + 3-Demethylubiquinol <=> S-Adenosyl-L-homocysteine + Ubiquinol (R12657, EC 2.1.1.64). Catalysed by 2-polyprenyl-6-hydroxyphenyl methylase / 3-demethylubiquinone-9 3-methyltransferase: ubiG.

Thiamine biosynthesis, prokaryotes, AIR (+ DXP/glycine) => TMP/TPP (module M00895, partly present):
1) Sulfur-carrier protein => Adenylyl-[sulfur-carrier protein]. Reaction R07459. No gene is listed for this step.
2) Adenylyl-[sulfur-carrier protein] => Thiocarboxy-[sulfur-carrier protein]. Reaction R07461. No gene is listed for this step.
3) New starting compound: Glycine => Iminoglycine. Glycine + Oxygen <=> Iminoglycine + Hydrogen peroxide (R07463, EC 1.4.3.19). Catalysed by glycine oxidase: D9V35_02120.
4) 1-Deoxy-D-xylulose 5-phosphate + Iminoglycine + Thiocarboxy-[sulfur-carrier protein] => 2-[(2R,5Z)-2-Carboxy-4-methylthiazol-5(2H)-ylidene]ethyl phosphate. 1-Deoxy-D-xylulose 5-phosphate + Iminoglycine + Thiocarboxy-[sulfur-carrier protein] <=> 2-[(2R,5Z)-2-Carboxy-4-methylthiazol-5(2H)-ylidene]ethyl phosphate + Sulfur-carrier protein + 2 H2O (R10247, EC 2.8.1.10). Catalysed by thiazole synthase: D9V35_02130.
5) 2-[(2R,5Z)-2-Carboxy-4-methylthiazol-5(2H)-ylidene]ethyl phosphate => 2-(2-Carboxy-4-methylthiazol-5-yl)ethyl phosphate. Reaction R09977. No gene is listed for this step.
6) New starting compound: Aminoimidazole ribotide => 4-Amino-2-methyl-5-(phosphooxymethyl)pyrimidine. Reaction R03472. No gene is listed for this step.
7) 4-Amino-2-methyl-5-(phosphooxymethyl)pyrimidine => 4-Amino-5-hydroxymethyl-2-methylpyrimidine diphosphate. ATP + 4-Amino-2-methyl-5-(phosphooxymethyl)pyrimidine <=> ADP + 4-Amino-5-hydroxymethyl-2-methylpyrimidine diphosphate (R04509, EC 2.7.4.7). Catalysed by hydroxymethylpyrimidine/phosphomethylpyrimidine kinase: thiD (D9V35_05165).
8) 4-Amino-5-hydroxymethyl-2-methylpyrimidine diphosphate + 2-(2-Carboxy-4-methylthiazol-5-yl)ethyl phosphate => Thiamin monophosphate. 4-Amino-5-hydroxymethyl-2-methylpyrimidine diphosphate + 2-(2-Carboxy-4-methylthiazol-5-yl)ethyl phosphate <=> Thiamin monophosphate + Diphosphate + CO2 (R10712, EC 2.5.1.3). Catalysed by thiamine-phosphate pyrophosphorylase: D9V35_02135, thiE (D9V35_03445).
9) Thiamin monophosphate => Thiamin diphosphate. ATP + Thiamin monophosphate <=> ADP + Thiamin diphosphate (R00617, EC 2.7.4.16). Catalysed by thiamine-monophosphate kinase: thiL (D9V35_04530).

C1-unit interconversion, prokaryotes (module M00140, partly present):
1) Tetrahydrofolate => 5,10-Methylenetetrahydrofolate. 5,10-Methylenetetrahydrofolate + Glycine + H2O <=> Tetrahydrofolate + L-Serine (R00945, EC 2.1.2.1). Catalysed by glycine hydroxymethyltransferase: D9V35_04390.
2) 5,10-Methylenetetrahydrofolate <=> 5,10-Methenyltetrahydrofolate. 5,10-Methylenetetrahydrofolate + NADP+ <=> 5,10-Methenyltetrahydrofolate + NADPH (R01220, EC 1.5.1.5). Catalysed by methylenetetrahydrofolate dehydrogenase (NADP+) / methenyltetrahydrofolate cyclohydrolase: folD (D9V35_08180).
3) 5,10-Methenyltetrahydrofolate <=> 10-Formyltetrahydrofolate. 5,10-Methenyltetrahydrofolate + H2O <=> 10-Formyltetrahydrofolate + H+ (R01655, EC 3.5.4.9). Catalysed by methylenetetrahydrofolate dehydrogenase (NADP+) / methenyltetrahydrofolate cyclohydrolase: folD.
4) 10-Formyltetrahydrofolate => Tetrahydrofolate. Reaction R00943. No gene is listed for this step.

Pantothenate biosynthesis, valine/L-aspartate => pantothenate (module M00119, partly present):
1) L-Valine <=> 3-Methyl-2-oxobutanoic acid. L-Valine + 2-Oxoglutarate <=> 3-Methyl-2-oxobutanoic acid + L-Glutamate (R01214, EC 2.6.1.42). Catalysed by branched-chain amino acid aminotransferase: D9V35_05185.
2) 3-Methyl-2-oxobutanoic acid => 2-Dehydropantoate. 5,10-Methylenetetrahydrofolate + 3-Methyl-2-oxobutanoic acid + H2O <=> Tetrahydrofolate + 2-Dehydropantoate (R01226, EC 2.1.2.11). Catalysed by 3-methyl-2-oxobutanoate hydroxymethyltransferase: panB (D9V35_04310).
3) 2-Dehydropantoate => (R)-Pantoate. Reaction R02472. No gene is listed for this step.
4) New starting compound: L-Aspartate => beta-Alanine. Reaction R00489. No gene is listed for this step.
5) (R)-Pantoate + beta-Alanine => Pantothenate. ATP + (R)-Pantoate + beta-Alanine <=> AMP + Diphosphate + Pantothenate (R02473, EC 6.3.2.1). Catalysed by pantoate--beta-alanine ligase: D9V35_07760.

Further reactions:
  Demethylmenaquinol => Menaquinol. Demethylmenaquinol + S-Adenosyl-L-methionine <=> Menaquinol + S-Adenosyl-L-homocysteine (R09736, EC 2.1.1.163). Catalysed by demethylmenaquinone methyltransferase / 2-methoxy-6-polyprenyl-1,4-benzoquinol methylase: D9V35_04575.
  Coproporphyrin III => Fe-coproporphyrin III. Fe-coproporphyrin III + 2 H+ <=> Coproporphyrin III + Fe2+ (R11329, EC 4.99.1.9). Catalysed by protoporphyrin/coproporphyrin ferrochelatase: D9V35_02575.
  Glycine => 5-Aminolevulinate. Succinyl-CoA + Glycine <=> 5-Aminolevulinate + CoA + CO2 (R00830, EC 2.3.1.37). Catalysed by 5-aminolevulinate synthase: hemA (D9V35_07530).
  Sirohydrochlorin => Siroheme. Siroheme + 2 H+ <=> Fe2+ + Sirohydrochlorin (R02864, EC 4.99.1.4). Catalysed by uroporphyrin-III C-methyltransferase / precorrin-2 dehydrogenase / sirohydrochlorin ferrochelatase: cobA.
  7,8-Dihydroneopterin => 6-(Hydroxymethyl)-7,8-dihydropterin. 7,8-Dihydroneopterin <=> Glycolaldehyde + 6-(Hydroxymethyl)-7,8-dihydropterin (R03504, EC 4.1.2.25). Catalysed by 7,8-dihydroneopterin aldolase/epimerase/oxygenase: folB (D9V35_03035).
  6-(Hydroxymethyl)-7,8-dihydropterin => Dihydropteroate. 6-(Hydroxymethyl)-7,8-dihydropterin + 4-Aminobenzoate <=> Dihydropteroate + H2O (R03066, EC 2.5.1.15). Catalysed by dihydropteroate synthase: folP (D9V35_03385).
  6-Hydroxymethyl-7,8-dihydropterin diphosphate => Dihydropteroate. 6-Hydroxymethyl-7,8-dihydropterin diphosphate + 4-Aminobenzoate <=> Diphosphate + Dihydropteroate (R03067, EC 2.5.1.15). Catalysed by dihydropteroate synthase: folP.
  Dihydropteroate => Dihydrofolate. ATP + Dihydropteroate + L-Glutamate <=> ADP + Orthophosphate + Dihydrofolate (R02237, EC 6.3.2.12, 6.3.2.17). Catalysed by dihydrofolate synthase / folylpolyglutamate synthase: D9V35_08775.
  D-Glucose 1-phosphate => UDP-glucose. UTP + D-Glucose 1-phosphate <=> Diphosphate + UDP-glucose (R00289, EC 2.7.7.9). Catalysed by UTP--glucose-1-phosphate uridylyltransferase: galU (D9V35_00685).
  UDP-glucose => UDP-glucuronate. UDP-glucose + H2O + 2 NAD+ <=> UDP-glucuronate + 2 NADH + 2 H+ (R00286, EC 1.1.1.22). Catalysed by UDPglucose 6-dehydrogenase: D9V35_00525.
  2-Oxo-3-hydroxy-4-phosphobutanoate <=> O-Phospho-4-hydroxy-L-threonine. O-Phospho-4-hydroxy-L-threonine + 2-Oxoglutarate <=> 2-Oxo-3-hydroxy-4-phosphobutanoate + L-Glutamate (R05085, EC 2.6.1.52). Catalysed by phosphoserine aminotransferase: D9V35_01415.
  8-Amino-7-(carboxyamino)nonanoate => Dethiobiotin. 8-Amino-7-(carboxyamino)nonanoate + ATP <=> Dethiobiotin + ADP + Orthophosphate (R12934, EC 6.3.3.3). Catalysed by dethiobiotin synthetase: bioD.
  D-Ribose 5-phosphate + D-Glyceraldehyde 3-phosphate + L-Glutamine => Pyridoxal phosphate. D-Ribose 5-phosphate + D-Glyceraldehyde 3-phosphate + L-Glutamine <=> Pyridoxal phosphate + L-Glutamate + 3 H2O + Orthophosphate (R10089, EC 4.3.3.6). Catalysed by pyridoxal 5'-phosphate synthase pdxS subunit: pdxS (D9V35_02790); pyridoxal 5'-phosphate synthase pdxT subunit: pdxT (D9V35_02795).
  Chorismate => 4-Amino-4-deoxychorismate. Chorismate + L-Glutamine <=> 4-Amino-4-deoxychorismate + L-Glutamate (R01716, EC 2.6.1.85). Catalysed by para-aminobenzoate synthetase / 4-amino-4-deoxychorismate lyase: pabB (D9V35_01345).
  4-Amino-4-deoxychorismate => 4-Aminobenzoate. 4-Amino-4-deoxychorismate <=> 4-Aminobenzoate + Pyruvate (R05553, EC 4.1.3.38). Catalysed by para-aminobenzoate synthetase / 4-amino-4-deoxychorismate lyase: pabB.
  Heme => Heme O. Heme + H2O + trans,trans-Farnesyl diphosphate <=> Heme O + Diphosphate (R07411, EC 2.5.1.141). Catalysed by heme o synthase: D9V35_05950.
  Heme O => Heme A. Heme O + H2O + 2 Acceptor <=> Heme A + 2 Reduced acceptor (R07412, EC 1.17.99.9). Catalysed by heme a synthase: D9V35_00190.
  GTP => 7,8-Dihydroneopterin 3'-triphosphate. GTP + H2O <=> 7,8-Dihydroneopterin 3'-triphosphate + Formate (R00424, EC 3.5.4.16). Catalysed by GTP cyclohydrolase IA: folE (D9V35_00085).
  7,8-Dihydroneopterin 3'-triphosphate => 6-Pyruvoyltetrahydropterin. 7,8-Dihydroneopterin 3'-triphosphate <=> 6-Pyruvoyltetrahydropterin + Triphosphate (R04286, EC 4.2.3.12). Catalysed by 6-pyruvoyltetrahydropterin/6-carboxytetrahydropterin synthase: D9V35_09135.
  4-Methyl-5-(2-phosphooxyethyl)thiazole + 4-Amino-5-hydroxymethyl-2-methylpyrimidine diphosphate => Thiamin monophosphate. 4-Amino-5-hydroxymethyl-2-methylpyrimidine diphosphate + 4-Methyl-5-(2-phosphooxyethyl)thiazole <=> Diphosphate + Thiamin monophosphate (R03223, EC 2.5.1.3). Catalysed by thiamine-phosphate pyrophosphorylase: D9V35_02135, thiE.
  NAD+ => NADP+. ATP + NAD+ <=> ADP + NADP+ (R00104, EC 2.7.1.23). Catalysed by NAD+ kinase: D9V35_08345.
  Tetrahydrofolate <=> THF-L-glutamate. ATP + Tetrahydrofolate + L-Glutamate <=> ADP + Orthophosphate + THF-L-glutamate (R00942, EC 6.3.2.17). Catalysed by dihydrofolate synthase / folylpolyglutamate synthase: D9V35_08775.
  UDP-glucuronate <=> UDP-D-galacturonate (R01385, EC 5.1.3.6). Catalysed by UDP-glucuronate 4-epimerase: D9V35_01115.
  Thiamine => 5-(2-Hydroxyethyl)-4-methylthiazole + 4-Amino-5-hydroxymethyl-2-methylpyrimidine. Thiamine + H2O <=> 4-Amino-5-hydroxymethyl-2-methylpyrimidine + 5-(2-Hydroxyethyl)-4-methylthiazole + H+ (R02133, EC 3.5.99.2). Catalysed by thiaminase (transcriptional activator TenA): tenA (D9V35_06495).
  4-Amino-5-hydroxymethyl-2-methylpyrimidine => 4-Amino-2-methyl-5-(phosphooxymethyl)pyrimidine. ATP + 4-Amino-5-hydroxymethyl-2-methylpyrimidine <=> ADP + 4-Amino-2-methyl-5-(phosphooxymethyl)pyrimidine (R03471, EC 2.7.1.49). Catalysed by hydroxymethylpyrimidine/phosphomethylpyrimidine kinase: thiD.
  5-(2-Hydroxyethyl)-4-methylthiazole => 4-Methyl-5-(2-phosphooxyethyl)thiazole. ATP + 5-(2-Hydroxyethyl)-4-methylthiazole <=> ADP + 4-Methyl-5-(2-phosphooxyethyl)thiazole (R04448, EC 2.7.1.50). Catalysed by hydroxyethylthiazole kinase: D9V35_00205.
  Enzyme N6-(dihydrolipoyl)lysine <=> Enzyme N6-(lipoyl)lysine. Enzyme N6-(dihydrolipoyl)lysine + NAD+ <=> Enzyme N6-(lipoyl)lysine + NADH + H+ (R07618, EC 1.8.1.4). Catalysed by dihydrolipoyl dehydrogenase: D9V35_08290.
  L-Methionine => S-Adenosyl-L-methionine. Orthophosphate + Diphosphate + S-Adenosyl-L-methionine <=> ATP + L-Methionine + H2O (R00177, EC 2.5.1.6). Catalysed by S-adenosylmethionine synthetase: D9V35_08995.
  Nicotinate => Nicotinate D-ribonucleotide. Nicotinate D-ribonucleotide + Diphosphate + ADP + Orthophosphate <=> Nicotinate + 5-Phospho-alpha-D-ribose 1-diphosphate + ATP + H2O + H+ (R01724, EC 6.3.4.21). Catalysed by nicotinate phosphoribosyltransferase: D9V35_06085.
  Cob(I)alamin => Cobamide coenzyme. ATP + Cob(I)alamin <=> Triphosphate + Cobamide coenzyme (R01492, EC 2.5.1.17). Catalysed by cob(I)alamin adenosyltransferase: cobO.
  L-Cysteine => [Enzyme]-S-sulfanylcysteine. [Enzyme]-cysteine + L-Cysteine <=> [Enzyme]-S-sulfanylcysteine + L-Alanine (R07460, EC 2.8.1.7). Catalysed by cysteine desulfurase: D9V35_01945, D9V35_01950.
  Reduced FMN => Dimethylbenzimidazole. Reduced FMN + Oxygen <=> Dimethylbenzimidazole + D-Erythrose 4-phosphate + H2O (R09083, EC 1.13.11.79). Catalysed by 5,6-dimethylbenzimidazole synthase: bluB (D9V35_02740).
  THF-polyglutamate <=> THF-polyglutamate. ATP + THF-polyglutamate(n) + L-Glutamate <=> ADP + Orthophosphate + THF-polyglutamate(n+1) (R04241, EC 6.3.2.17). Catalysed by dihydrofolate synthase / folylpolyglutamate synthase: D9V35_08775.

Other genes on the map:
  folK (D9V35_05635): 2-amino-4-hydroxy-6-hydroxymethyldihydropteridine diphosphokinase [K00950; EC 2.7.6.3]

Modules complete in this genome:
  Adenine ribonucleotide biosynthesis, IMP => ADP,ATP (M00049)
  Pyrimidine ribonucleotide biosynthesis, UMP => UDP/UTP,CDP/CTP (M00052)
  NAD biosynthesis, aspartate => quinolinate => NAD (M00115)
  Glutathione biosynthesis, glutamate => glutathione (M00118)
  Coenzyme A biosynthesis, pantothenate => CoA (M00120)
  Cobalamin biosynthesis, cobyrinate a,c-diamide => cobalamin (M00122)
  Biotin biosynthesis, pimeloyl-ACP/CoA => biotin (M00123)
  Pimeloyl-ACP biosynthesis, BioC-BioH pathway, malonyl-ACP => pimeloyl-ACP (M00572)
  Lipoic acid biosynthesis, plants and bacteria, octanoyl-ACP => dihydrolipoyl-E2/H (M00881)
  Molybdenum cofactor biosynthesis, GTP => molybdenum cofactor (M00880)
  Pyridoxal phosphate biosynthesis, R5P + glyceraldehyde-3P + glutamine => pyridoxal-P (M00916)
